Cardiolipin Biosynthesis CL(i-14:0/i-12:0/a-25:0/i-16:0) (SMP0061747, PW062699)

Organism: Homo sapiens
Category: Disease

Summary:
Cardiolipin (CL) is an important component of the inner mitochondrial membrane where it constitutes about 20% of the total lipid composition. It is essential for the optimal function of numerous enzymes that are involved in mitochondrial energy metabolism. (Wikipedia) Cardiolipin biosynthesis occurs mainly in the mitochondria, but there also exists an alternative synthesis route for CDP-diacylglycerol that takes place in the endoplasmic reticulum. This second route may supplement this pathway. All membrane-localized enzymes are coloured dark green in the image. First, dihydroxyacetone phosphate (or glycerone phosphate) from glycolysis is used by the cytosolic enzyme glycerol-3-phosphate dehydrogenase [NAD(+)] to synthesize sn-glycerol 3-phosphate. Second, the mitochondrial outer membrane enzyme glycerol-3-phosphate acyltransferase esterifies an acyl-group to the sn-1 position of sn-glycerol 3-phosphate to form 1-acyl-sn-glycerol 3-phosphate (lysophosphatidic acid or LPA). Third, the enzyme 1-acyl-sn-glycerol-3-phosphate acyltransferase converts LPA into phosphatidic acid (PA or 1,2-diacyl-sn-glycerol 3-phosphate) by esterifying an acyl-group to the sn-2 position of the glycerol backbone. PA is then transferred to the inner mitochondrial membrane to continue cardiolipin synthesis. Fourth, magnesium-dependent phosphatidate cytidylyltransferase catalyzes the conversion of PA into CDP-diacylglycerol. Fifth, CDP-diacylglycerol--glycerol-3-phosphate 3-phosphatidyltransferase synthesizes phosphatidylglycerophosphate (PGP). Sixth, phosphatidylglycerophosphatase and protein-tyrosine phosphatase dephosphorylates PGP to form phosphatidylglycerol (PG). Last, cardiolipin synthase catalyzes the synthesis of cardiolipin by transferring a phosphatidyl group from a second CDP-diacylglycerol to PG. It requires a divalent metal cation cofactor. Newly synthesized cardiolipins undergo remodeling, a process carried out by the enzyme tafazzin. A mutated tafazzin gene disrupts this post-synthetic remodeling and causes Barth syndrome (BTHS), an X-linked human disease (PMID: 16973164). BTHS patients seem to lack acyl specificity and consequently, many potential cardiolipin species can exist (PMID: 16226238).

Reactions and transport:
1. NADH + Dihydroxyacetone phosphate + Hydrogen Ion => NAD + Glycerol 3-phosphate; enzyme: Glycerol-3-phosphate dehydrogenase [NAD(+)], cytoplasmic (GPD1)
2. Isotetradecanoyl-CoA + Glycerol 3-phosphate => Coenzyme A + LPA(i-14:0/0:0); enzyme: Glycerol-3-phosphate acyltransferase 1, mitochondrial (GPAM)
3. LPA(i-14:0/0:0) + Isododecanoyl-CoA => Coenzyme A + PA(i-14:0/i-12:0); enzyme: 1-acyl-sn-glycerol-3-phosphate acyltransferase epsilon (AGPAT5)
4. PA(i-14:0/i-12:0) + Cytidine triphosphate => CDP-DG(i-14:0/i-12:0) + Pyrophosphate; enzyme: Phosphatidate cytidylyltransferase 2 (CDS2); EC 2.7.7.41
5. CDP-DG(i-14:0/i-12:0) + Glycerol 3-phosphate => Cytidine monophosphate + PGP(i-14:0/i-12:0); enzyme: CDP-diacylglycerol--glycerol-3-phosphate 3-phosphatidyltransferase, mitochondrial (PGS1); EC 2.7.8.5
6. Water + PGP(i-14:0/i-12:0) => PG(i-14:0/i-12:0) + Phosphate; enzyme: Phosphatidylglycerophosphatase and protein-tyrosine phosphatase 1 (PTPMT1)
7. PG(i-14:0/i-12:0) + CDP-DG(a-25:0/i-16:0) => Cytidine monophosphate + CL(i-14:0/i-12:0/a-25:0/i-16:0); enzyme: Cardiolipin synthase (CRLS1)

Linked pathways:
Glycolysis via Dihydroxyacetone phosphate

Proteins:
Phosphatidate cytidylyltransferase 2 (CDS2, O95674); Cardiolipin synthase (CRLS1, Q9UJA2); CDP-diacylglycerol--glycerol-3-phosphate 3-phosphatidyltransferase, mitochondrial (PGS1, Q32NB8); Glycerol-3-phosphate acyltransferase 1, mitochondrial (GPAM, Q9HCL2); Glycerol-3-phosphate dehydrogenase [NAD(+)], cytoplasmic (GPD1, P21695); Phosphatidylglycerophosphatase and protein-tyrosine phosphatase 1 (PTPMT1, Q8WUK0); 1-acyl-sn-glycerol-3-phosphate acyltransferase epsilon (AGPAT5, Q9NUQ2)

Metabolites:
CDP-DG(a-25:0/i-16:0); CDP-DG(i-14:0/i-12:0); CL(i-14:0/i-12:0/a-25:0/i-16:0); Coenzyme A; Cytidine monophosphate; Cytidine triphosphate; Dihydroxyacetone phosphate; Glycerol 3-phosphate; Hydrogen Ion; Isododecanoyl-CoA; Isotetradecanoyl-CoA; LPA(i-14:0/0:0); NAD; NADH; PA(i-14:0/i-12:0); PG(i-14:0/i-12:0); PGP(i-14:0/i-12:0); Phosphate; Pyrophosphate; Water

References:
PMID 16678169, PMID 21173190, PMID 22409430, PMID 18238778, PMID 16460752, PMID 24549054, PMID 7772607, PMID 14702039, PMID 17974005